699034.5 (emmamglass/PATHGENN): Biosynthesis of unsaturated fatty acids
Organism: Clostridioides difficile BI1
11 reactions and 5 genes.
The model file names no subsystems; reactions are grouped by the subsystem or pathway that their identifiers have in BiGG, VMH, KEGG or MetaCyc, so a group may be only a fragment of its pathway.
Gene identifiers with a prefix, such as bhy:BHWA1_00910, appear to be sequence matches in KEGG and can belong to other species.

reaction | equation | compartment | EC | gene rule | PMID
rxn07573_c: rxn07573 | 3-Oxostearoyl-CoA + NADPH + H+ <-> 3-Hydroxystearoyl-CoA + NADP | cytosol | 1.1.1.- | bhy:BHWA1_00910 or cdc:CD196_2416 or dwd:DSCW_59070 or cdc:CD196_1042 | -
rxn11714_c: rxn11714 | (5Z,8Z,11Z,14Z,17Z)-Icosapentaenoyl-CoA + H2O -> Eicosapentaenoic acid + CoA + H+ | cytosol | 3.1.2.2 | rst:ATY39_10555 | -
rxn11717_c: rxn11717 | 8,11,14-Icosatrienoyl-CoA + H2O -> 8,11,14-Icosatrienoate + CoA + H+ | cytosol | 3.1.2.2 | rst:ATY39_10555 | -
rxn25713_c: Arachidoyl-Coa Hydrolase | Icosanoyl-CoA + H2O -> Arachidic acid + CoA + H+ | cytosol | 3.1.2.2 | rst:ATY39_10555 | -
rxn33702_c: Oleoyl-CoA hydrolase | Oleoyl-CoA + H2O -> Oleate + CoA + H+ | cytosol | 3.1.2.-, 3.1.2.2 | rst:ATY39_10555 | -
rxn11713_c: rxn11713 | alpha-Linolenoyl-CoA + H2O -> Linolenate + CoA + H+ | cytosol | 3.1.2.2 | rst:ATY39_10555 | -
rxn25709_c: Stearoyl-CoA hydrolase | strcoa + H2O -> ocdca + CoA + H+ | cytosol | 3.1.2.2 | rst:ATY39_10555 | -
rxn11715_c: rxn11715 | (4Z,7Z,10Z,13Z,16Z,19Z)-Docosahexaenoyl-CoA + H2O -> Docosahexaenoic acid + CoA + H+ | cytosol | 3.1.2.2 | rst:ATY39_10555 | -
rxn37686_c: LINOLEOYL-RXN | Linoleoyl-CoA + H2O -> Linoleate + CoA + H+ | cytosol | 3.1.2.-, 3.1.2.2 | rst:ATY39_10555 | -
rxn11716_c: rxn11716 | gamma-Linolenoyl-CoA + H2O -> Gamolenic acid + CoA + H+ | cytosol | 3.1.2.2 | rst:ATY39_10555 | -
rxn33728_c: R08183 | Arachidonyl-CoA + H2O -> Arachidonate + CoA + H+ | cytosol | 3.1.2.2 | rst:ATY39_10555 | -

Genes: bhy:BHWA1_00910, cdc:CD196_2416, dwd:DSCW_59070, cdc:CD196_1042, rst:ATY39_10555